Arginine and proline metabolism in Bacillus cereus 172560W
Subsystem of AGORA2 Bacillus cereus 172560W, a genome-scale metabolic model of Bacillus cereus 172560W, version 2.01. It holds 49 reactions and 85 genes.

1. 5-deoxyadenosine nuclosidase
   5-Deoxyadenosine + Water -> 5-deoxyribose + Adenine  (cytosol)

2. acetylornithine transaminase, EC 2.6.1.11
   N(2)-acetyl-L-ornithine + 2-Oxoglutarate <-> 2-acetamido-5-oxopentanoate + L-glutamate  (cytosol)
   Genes: 526967.3.4394_7.peg

3. glutamate 5-kinase, EC 2.7.2.11
   ATP + L-glutamate -> ADP + L-Glutamate 5-phosphate  (cytosol)
   Genes: 526967.3.3190.peg

4. Glutamate-5-semialdehyde dehydrogenase, reversible, EC 1.2.1.41
   L-Glutamate 5-phosphate + proton + Nicotinamide adenine dinucleotide phosphate - reduced <-> L-Glutamate 5-semialdehyde + Nicotinamide adenine dinucleotide phosphate + hydrogenphosphate  (cytosol)
   Genes: 526967.3.3191.peg

5. ornithine transacetylase, EC 2.3.1.35
   N(2)-acetyl-L-ornithine + L-glutamate <-> N-acetyl-L-glutamate(2-) + Ornithine  (cytosol)
   Genes: 526967.3.2525_17.peg

6. acetylglutamate kinase, EC 2.7.2.8
   N-acetyl-L-glutamate(2-) + ATP -> N-acetyl-L-gamma-glutamyl phosphate(3-) + ADP  (cytosol)
   Genes: 526967.3.4393_19_1.peg

7. L-Arginine:glycine amidinotransferase
   4-Aminobutanoate + L-arginine <-> 4-Guanidinobutanoate + Ornithine  (cytosol)
   Genes: BCERE0005_RS15105 or WP_000667676.1 or BCERE0005_RS03135

8. 4-Guanidinobutanoate amidinohydrolase
   4-Guanidinobutanoate + Water <-> 4-Aminobutanoate + Urea  (cytosol)
   Genes: BCERE0005_RS20950

9. ornithine cyclodeaminase, EC 4.3.1.12
   Ornithine -> Ammonium + L-proline  (cytosol)
   Genes: 526967.3.1161.peg

10. L-ProlineNADP+ 5-oxidoreductase, EC 1.5.1.2
   Nicotinamide adenine dinucleotide phosphate + L-proline <-> 1-Pyrroline-5-carboxylate + 2 proton + Nicotinamide adenine dinucleotide phosphate - reduced  (cytosol)
   Genes: (BCERE0005_RS14925 or WP_000956278.1 or BCERE0005_RS13610 or BCERE0005_RS00955 or WP_000360729.1 or BCERE0005_RS19140 or WP_001041290.1 or WP_000027251.1) or BCERE0005_RS20230

11. L-Proline,2-oxoglutarate:oxygen oxidoreductase (4-hydroxylating), EC 1.14.11.2
   2-Oxoglutarate + O2 + L-proline -> trans-4-hydroxy-L-proline + Carbon dioxide + Succinate  (cytosol)
   Genes: BCERE0005_RS19760

12. trans-4-Hydroxy-L-proline 2-epimerase, EC 5.1.1.8
   trans-4-hydroxy-L-proline <-> cis-4-Hydroxy-D-proline  (cytosol)
   Genes: BCERE0005_RS12750

13. cis-4-Hydroxy-D-proline:oxygen oxidoreductase (deaminating), EC 1.4.3.3
   cis-4-Hydroxy-D-proline + O2 -> 1-Pyrroline-4-hydroxy-2-carboxylate + Hydrogen peroxide + proton  (cytosol)
   Genes: BCERE0005_RS12745

14. 1-Pyrroline-4-hydroxy-2-carboxylate aminohydrolase (decyclizing), EC 3.5.4.22
   1-Pyrroline-4-hydroxy-2-carboxylate + Water + proton <-> 2,5-Dioxopentanoate + Ammonium  (cytosol)
   Genes: BCERE0005_RS12760 or (BCERE0005_RS15545 or BCERE0005_RS19010)

15. Proline dehydrogenase (trans-4-Hydroxy-L-proline), EC 1.5.99.8
   trans-4-hydroxy-L-proline + Flavin adenine dinucleotide oxidized <-> L-1-Pyrroline-3-hydroxy-5-carboxylate + Flavin adenine dinucleotide reduced + proton  (cytosol)
   Genes: BCERE0005_RS23555

16. L-ProlineNAD+ 5-Oxidoreductase, EC 1.5.1.2, 1.5.99.8
   Nicotinamide adenine dinucleotide + L-proline -> 1-Pyrroline-5-carboxylate + 2 proton + Nicotinamide adenine dinucleotide - reduced  (cytosol)
   Genes: BCERE0005_RS00955 or WP_000027251.1 or WP_001041290.1 or BCERE0005_RS19140 or WP_000360729.1 or WP_000956278.1 or BCERE0005_RS13610 or BCERE0005_RS14925

17. Proline Dehydrogenase, EC 1.5.-.-, 1.5.99.8
   Flavin adenine dinucleotide oxidized + L-proline -> 1-Pyrroline-5-carboxylate + Flavin adenine dinucleotide reduced + proton  (cytosol)
   Genes: BCERE0005_RS23555

18. proline racemase, EC 5.1.1.4
   L-proline <-> D-proline  (cytosol)
   Genes: (WP_001025574.1 or WP_000868667.1) or BCERE0005_RS12750

19. ornithine transaminase, EC 2.6.1.13
   2-Oxoglutarate + Ornithine -> L-Glutamate 5-semialdehyde + L-glutamate  (cytosol)
   Genes: BCERE0005_RS05235

20. Adenosylmethionine Decarboxylase, EC 4.1.1.50
   S-Adenosyl-L-methionine + proton -> S-Adenosylmethioninamine + Carbon dioxide  (cytosol)
   Genes: BCERE0005_RS22170

21. allophanate hydrolase, EC 3.5.1.54
   Allophanate + Water + 3 proton -> 2 Carbon dioxide + 2 Ammonium  (cytosol)
   Genes: BCERE0005_RS13120 and BCERE0005_RS13115

22. amidase, EC 3.5.1.4
   4-Guanidinobutanamide + Water -> 4-Guanidinobutanoate + Ammonium  (cytosol)
   Genes: BCERE0005_RS18615

23. amidase, EC 3.5.1.4
   Water + 2-Phenylacetamide -> Ammonium + phenylacetate  (cytosol)
   Genes: BCERE0005_RS18615

24. amidase, EC 3.5.1.4
   Acetamide + Water -> Acetate + Ammonium  (cytosol)
   Genes: BCERE0005_RS18615

25. amidase, EC 3.5.1.4
   Acrylamide + Water -> acrylate + Ammonium  (cytosol)
   Genes: BCERE0005_RS18615

26. Arginine deiminase, EC 3.5.3.6
   L-arginine + Water -> L-citrulline + Ammonium  (cytosol)
   Genes: (BCERE0005_RS01850 or WP_000682331.1) or (WP_000682331.1 or BCERE0005_RS01850)

27. arginine decarboxylase, EC 4.1.1.19
   L-arginine + proton -> agmatinium(2+) + Carbon dioxide  (cytosol)
   Genes: BCERE0005_RS17195 or WP_000084897.1 or WP_001075295.1

28. Agmantine deiminase, EC 3.5.3.12
   agmatinium(2+) + Water -> N-Carbamoylputrescine + Ammonium  (cytosol)
   Genes: WP_000709183.1 or WP_001244182.1 or BCERE0005_RS15885

29. agmatinase, EC 3.5.3.11
   agmatinium(2+) + Water -> Putrescine + Urea  (cytosol)
   Genes: BCERE0005_RS25275 or WP_001209831.1

30. Spermidine:putrescine 4-aminobutyltransferase
   Putrescine + Spermidine <-> trimethylenediaminium + Homospermidine  (cytosol)
   Genes: (WP_000103873.1 or BCERE0005_RS19655) or WP_000504777.1

31. Putrescine:putrescine 4-aminobutyltransferase (ammonia-forming)
   2 Putrescine <-> Homospermidine + Ammonium  (cytosol)
   Genes: BCERE0005_RS19655 or WP_000103873.1

32. Carbamate kinase, EC 2.7.2.2
   ATP + Carbon dioxide + Ammonium <-> ADP + Carbamoyl phosphate + 2 proton  (cytosol)
   Genes: BCERE0005_RS01865 or WP_000113947.1

33. N-acetylornithine carbamoyltransferase, EC 2.1.3.9
   N(2)-acetyl-L-ornithine + Carbamoyl phosphate -> N-Acetyl-L-citrulline + hydrogenphosphate  (cytosol)
   Genes: WP_000607289.1 or WP_000019781.1 or BCERE0005_RS15095 or BCERE0005_RS16895

34. Creatinine iminohydrolase
   creatinine + Water + proton <-> N-Methylhydantoin + Ammonium  (cytosol)
   Genes: BCERE0005_RS15540 or BCERE0005_RS19020

35. L-Erythro-4-Hydroxyglutamate:2-Oxoglutarate Aminotransferase, EC 2.6.1.1
   2-Oxoglutarate + erythro-4-hydroxy-L-glutamate(1-) -> 4-hydroxy-2-oxoglutarate(2-) + L-glutamate  (cytosol)
   Genes: BCERE0005_RS09235 or BCERE0005_RS13275 or BCERE0005_RS18210 or WP_000761573.1 or BCERE0005_RS07420 or BCERE0005_RS21160

36. gamma-glutamyl-gamma aminobutyric acid dehydrogenase, EC 1.2.1.-
   gamma-glutamyl-gamma-butyraldehyde + Water + Nicotinamide adenine dinucleotide phosphate <-> gamma-glutamyl-gamma aminobutyric acid + 2 proton + Nicotinamide adenine dinucleotide phosphate - reduced  (cytosol)
   Genes: BCERE0005_RS18005 or WP_000726550.1 or BCERE0005_RS11020 or WP_000414846.1

37. gamma-glutamyl-gamma-aminobutyric acid hydrolase, EC 3.5.1.94
   gamma-glutamyl-gamma aminobutyric acid + Water -> 4-Aminobutanoate + L-glutamate  (cytosol)
   Genes: WP_002103705.1

38. Gamma-glutamyl-gamma aminobutyric acid dehydrogenase, NAD, EC 1.2.1.-
   gamma-glutamyl-gamma-butyraldehyde + Water + Nicotinamide adenine dinucleotide <-> gamma-glutamyl-gamma aminobutyric acid + 2 proton + Nicotinamide adenine dinucleotide - reduced  (cytosol)
   Genes: BCERE0005_RS18005 or WP_000726550.1 or BCERE0005_RS11020 or WP_000414846.1

39. Glutathionylspermidine synthetase, EC 6.3.1.8
   ATP + Reduced glutathione + Spermidine -> ADP + Glutathionylspermidine + proton + hydrogenphosphate  (cytosol)
   Genes: WP_000287882.1

40. S-Adenosyl-L-methionine:[myelin-basic-protein]-arginine N-omega methyltransferase
   S-Adenosyl-L-methionine + [Myeline basic protein] L-arginine <-> S-Adenosyl-L-homocysteine + proton + [Myeline basic protein] N(omega)-methyl-L-arginine  (cytosol)
   Genes: WP_000649682.1

41. methylthioadenosine nucleosidase, EC 3.2.2.16
   5-Methylthioadenosine + Water -> 5-Methylthio-D-ribose + Adenine  (cytosol)
   Genes: (WP_000859286.1 or WP_001987381.1 or BCERE0005_RS12885 or BCERE0005_RS20510 or BCERE0005_RS12880 or BCERE0005_RS11550) and (BCERE0005_RS12885 or BCERE0005_RS12880 or BCERE0005_RS20510 or BCERE0005_RS11550)

42. 5-methylthioribose kinase, EC 2.7.1.100
   5-Methylthio-D-ribose + ATP -> 5-Methylthio-5-deoxy-D-ribose 1-phosphate + ADP + proton  (cytosol)
   Genes: (BCERE0005_RS01485 or BCERE0005_RS18610) or (WP_000033220.1 or WP_000542675.1)

43. 5-Methylthioribose-1-Phosphate Isomerase, EC 5.3.1.23
   5-Methylthio-5-deoxy-D-ribose 1-phosphate <-> 5-Methylthio-5-deoxy-D-ribulose 1-phosphate  (cytosol)
   Genes: BCERE0005_RS01480 or BCERE0005_RS18605

44. 5-Methylthio-5-Deoxy-D-Ribulose 1-Phosphate Dehydratase, EC 4.2.1.109
   5-Methylthio-5-deoxy-D-ribulose 1-phosphate -> 2,3-diketo-5-methylthio-1-phosphopentane + Water  (cytosol)
   Genes: WP_000811348.1 or BCERE0005_RS18635

45. Nitric Oxide Synthase (Intermediate Forming), EC 1.14.13.39
   L-arginine + proton + Nicotinamide adenine dinucleotide phosphate - reduced + O2 -> Water + Nicotinamide adenine dinucleotide phosphate + N-(omega)-Hydroxyarginine  (cytosol)
   Genes: WP_000047622.1 or BCERE0005_RS25650

46. N-(omega)-Hydroxyarginine,NADPH:oxygen oxidoreductase (nitric-oxide-forming), EC 1.14.13.165
   Nicotinamide adenine dinucleotide phosphate - reduced + 2 N-(omega)-Hydroxyarginine + 2 O2 -> 2 L-citrulline + 2 Water + proton + Nicotinamide adenine dinucleotide phosphate + 2 Nitric oxide  (cytosol)
   Genes: WP_000047622.1 or BCERE0005_RS25650

47. Succinylarginine dihydrolase, EC 2.6.1.69
   2 Water + 2 proton + N2-Succinyl-L-arginine -> Carbon dioxide + 2 Ammonium + N2-Succinyl-L-ornithine  (cytosol)
   Genes: BCERE0005_RS01850 or WP_000682331.1

48. Spermidine acetyltransferase, EC 2.3.1.57
   Acetyl-CoA + Spermidine -> N(1)-acetylspermidinium(2+) + Coenzyme A + proton  (cytosol)
   Genes: BCERE0005_RS24030 or WP_001071092.1

49. Spermidine acetyltransferase (N8), EC 2.3.1.57, 2.6.1.29
   Acetyl-CoA + Spermidine -> Coenzyme A + proton + N(8)-acetylspermidinium(2+)  (cytosol)
   Genes: BCERE0005_RS24030 or WP_001071092.1